# Biosynthesis of amino acids - Fibrella aestuarina
KEGG pathway fae01230
Organism: Fibrella aestuarina (Prokaryotes > Bacteria > Bacteroidota > Fibrella)
Derived from the reference map by orthology, which does not show that the pathway is active here.
Class: Pathway map

[Valine/isoleucine biosynthesis, pyruvate => valine / 2-oxobutanoate => isoleucine (module M00019, complete in this genome)]
1. Pyruvate => (S)-2-Acetolactate. (S)-2-Acetolactate + CO2 <=> 2 Pyruvate (R00226, EC 2.2.1.6). Catalysed by acetolactate synthase I/II/III large subunit: FAES_4926; acetolactate synthase I/III small subunit: FAES_4925.
2. (S)-2-Acetolactate <=> 3-Hydroxy-3-methyl-2-oxobutanoic acid (R05071, EC 1.1.1.86). Catalysed by ketol-acid reductoisomerase: FAES_4924.
3. 3-Hydroxy-3-methyl-2-oxobutanoic acid => (R)-2,3-Dihydroxy-3-methylbutanoate. (R)-2,3-Dihydroxy-3-methylbutanoate + NADP+ <=> 3-Hydroxy-3-methyl-2-oxobutanoic acid + NADPH + H+ (R04440, EC 1.1.1.86). Catalysed by ketol-acid reductoisomerase: FAES_4924.
* Alternative to steps 2-3: (S)-2-Acetolactate => (R)-2,3-Dihydroxy-3-methylbutanoate. (R)-2,3-Dihydroxy-3-methylbutanoate + NADP+ <=> (S)-2-Acetolactate + NADPH + H+ (R04439, EC 1.1.1.86). Catalysed by ketol-acid reductoisomerase: FAES_4924.
4. (R)-2,3-Dihydroxy-3-methylbutanoate => 3-Methyl-2-oxobutanoic acid. (R)-2,3-Dihydroxy-3-methylbutanoate <=> 3-Methyl-2-oxobutanoic acid + H2O (R04441, EC 4.2.1.9). Catalysed by dihydroxy-acid dehydratase: FAES_4928.
5. 3-Methyl-2-oxobutanoic acid <=> L-Valine. L-Valine + 2-Oxoglutarate <=> 3-Methyl-2-oxobutanoic acid + L-Glutamate (R01214, EC 2.6.1.42). Catalysed by branched-chain amino acid aminotransferase: FAES_1627, FAES_5085.
6. New starting compound: 2-Oxobutanoate => (S)-2-Aceto-2-hydroxybutanoate. Pyruvate + 2-Oxobutanoate <=> (S)-2-Aceto-2-hydroxybutanoate + CO2 (R08648, EC 2.2.1.6). Catalysed by acetolactate synthase I/II/III large subunit: FAES_4926; acetolactate synthase I/III small subunit: FAES_4925.
7. (S)-2-Aceto-2-hydroxybutanoate <=> (R)-3-Hydroxy-3-methyl-2-oxopentanoate (R05069, EC 1.1.1.86). Catalysed by ketol-acid reductoisomerase: FAES_4924.
8. (R)-3-Hydroxy-3-methyl-2-oxopentanoate => (R)-2,3-Dihydroxy-3-methylpentanoate. (R)-2,3-Dihydroxy-3-methylpentanoate + NADP+ <=> (R)-3-Hydroxy-3-methyl-2-oxopentanoate + NADPH + H+ (R05068, EC 1.1.1.86). Catalysed by ketol-acid reductoisomerase: FAES_4924.
9. (R)-2,3-Dihydroxy-3-methylpentanoate => (S)-3-Methyl-2-oxopentanoic acid. (R)-2,3-Dihydroxy-3-methylpentanoate <=> (S)-3-Methyl-2-oxopentanoic acid + H2O (R05070, EC 4.2.1.9). Catalysed by dihydroxy-acid dehydratase: FAES_4928.
10. (S)-3-Methyl-2-oxopentanoic acid <=> L-Isoleucine. L-Isoleucine + 2-Oxoglutarate <=> (S)-3-Methyl-2-oxopentanoic acid + L-Glutamate (R02199, EC 2.6.1.42). Catalysed by branched-chain amino acid aminotransferase: FAES_1627, FAES_5085.

[Lysine biosynthesis, DAP aminotransferase pathway, aspartate => lysine (module M00527, complete in this genome)]
1. L-Aspartate => 4-Phospho-L-aspartate. ATP + L-Aspartate <=> ADP + 4-Phospho-L-aspartate (R00480, EC 2.7.2.4). Catalysed by aspartate kinase: FAES_1179, FAES_5227; bifunctional aspartokinase / homoserine dehydrogenase 1: FAES_1445.
2. 4-Phospho-L-aspartate => L-Aspartate 4-semialdehyde. L-Aspartate 4-semialdehyde + Orthophosphate + NADP+ <=> 4-Phospho-L-aspartate + NADPH + H+ (R02291, EC 1.2.1.11). Catalysed by aspartate-semialdehyde dehydrogenase: FAES_0567.
3. L-Aspartate 4-semialdehyde => (2S,4S)-4-Hydroxy-2,3,4,5-tetrahydrodipicolinate. L-Aspartate 4-semialdehyde + Pyruvate <=> (2S,4S)-4-Hydroxy-2,3,4,5-tetrahydrodipicolinate + H2O (R10147, EC 4.3.3.7). Catalysed by 4-hydroxy-tetrahydrodipicolinate synthase: FAES_3176.
4. (2S,4S)-4-Hydroxy-2,3,4,5-tetrahydrodipicolinate => 2,3,4,5-Tetrahydrodipicolinate. 2,3,4,5-Tetrahydrodipicolinate + NAD+ + H2O <=> (2S,4S)-4-Hydroxy-2,3,4,5-tetrahydrodipicolinate + NADH + H+ (R04198, EC 1.17.1.8). Catalysed by 4-hydroxy-tetrahydrodipicolinate reductase: FAES_2955. Alternatively: 2,3,4,5-Tetrahydrodipicolinate + NADP+ + H2O <=> (2S,4S)-4-Hydroxy-2,3,4,5-tetrahydrodipicolinate + NADPH + H+ (R04199, EC 1.17.1.8). Catalysed by 4-hydroxy-tetrahydrodipicolinate reductase: FAES_2955.
5. 2,3,4,5-Tetrahydrodipicolinate => LL-2,6-Diaminoheptanedioate. LL-2,6-Diaminoheptanedioate + 2-Oxoglutarate <=> 2,3,4,5-Tetrahydrodipicolinate + L-Glutamate + H2O (R07613, EC 2.6.1.83). Catalysed by LL-diaminopimelate aminotransferase: FAES_4479.
6. LL-2,6-Diaminoheptanedioate <=> meso-2,6-Diaminoheptanedioate (R02735, EC 5.1.1.7). Catalysed by diaminopimelate epimerase: FAES_1877.
7. meso-2,6-Diaminoheptanedioate => L-Lysine. meso-2,6-Diaminoheptanedioate <=> L-Lysine + CO2 (R00451, EC 4.1.1.20). Catalysed by diaminopimelate decarboxylase: FAES_3570.

[Histidine biosynthesis, PRPP => histidine (module M00026, complete in this genome)]
1. 5-Phospho-alpha-D-ribose 1-diphosphate => 1-(5-Phospho-D-ribosyl)-ATP. 1-(5-Phospho-D-ribosyl)-ATP + Diphosphate <=> ATP + 5-Phospho-alpha-D-ribose 1-diphosphate (R01071, EC 2.4.2.17). Catalysed by ATP phosphoribosyltransferase: FAES_1738.
2. 1-(5-Phospho-D-ribosyl)-ATP => Phosphoribosyl-AMP. 1-(5-Phospho-D-ribosyl)-ATP + H2O <=> Phosphoribosyl-AMP + Diphosphate (R04035, EC 3.6.1.31). Catalysed by phosphoribosyl-AMP cyclohydrolase / phosphoribosyl-ATP pyrophosphohydrolase: FAES_4957.
3. Phosphoribosyl-AMP => 5-(5-Phospho-D-ribosylaminoformimino)-1-(5-phosphoribosyl)-imidazole-4-carboxamide. Phosphoribosyl-AMP + H2O <=> 5-(5-Phospho-D-ribosylaminoformimino)-1-(5-phosphoribosyl)-imidazole-4-carboxamide (R04037, EC 3.5.4.19). Catalysed by phosphoribosyl-AMP cyclohydrolase / phosphoribosyl-ATP pyrophosphohydrolase: FAES_4957.
4. 5-(5-Phospho-D-ribosylaminoformimino)-1-(5-phosphoribosyl)-imidazole-4-carboxamide <=> N-(5'-Phospho-D-1'-ribulosylformimino)-5-amino-1-(5''-phospho-D-ribosyl)-4-imidazolecarboxamide (R04640, EC 5.3.1.16). Catalysed by phosphoribosylformimino-5-aminoimidazole carboxamide ribotide isomerase: FAES_4960.
5. N-(5'-Phospho-D-1'-ribulosylformimino)-5-amino-1-(5''-phospho-D-ribosyl)-4-imidazolecarboxamide => D-erythro-1-(Imidazol-4-yl)glycerol 3-phosphate. N-(5'-Phospho-D-1'-ribulosylformimino)-5-amino-1-(5''-phospho-D-ribosyl)-4-imidazolecarboxamide + L-Glutamine <=> D-erythro-1-(Imidazol-4-yl)glycerol 3-phosphate + 1-(5'-Phosphoribosyl)-5-amino-4-imidazolecarboxamide + L-Glutamate (R04558, EC 4.3.2.10). Catalysed by imidazole glycerol-phosphate synthase subunit HisF: FAES_4958; imidazole glycerol-phosphate synthase subunit HisH: FAES_4961.
6. D-erythro-1-(Imidazol-4-yl)glycerol 3-phosphate => 3-(Imidazol-4-yl)-2-oxopropyl phosphate. D-erythro-1-(Imidazol-4-yl)glycerol 3-phosphate <=> 3-(Imidazol-4-yl)-2-oxopropyl phosphate + H2O (R03457, EC 4.2.1.19). Catalysed by imidazoleglycerol-phosphate dehydratase / histidinol-phosphatase: FAES_2705.
7. 3-(Imidazol-4-yl)-2-oxopropyl phosphate => L-Histidinol phosphate. L-Histidinol phosphate + 2-Oxoglutarate <=> 3-(Imidazol-4-yl)-2-oxopropyl phosphate + L-Glutamate (R03243, EC 2.6.1.9). Catalysed by histidinol-phosphate aminotransferase: FAES_0073, FAES_3699, FAES_4825.
8. L-Histidinol phosphate => L-Histidinol. L-Histidinol phosphate + H2O <=> L-Histidinol + Orthophosphate (R03013, EC 3.1.3.15). Catalysed by imidazoleglycerol-phosphate dehydratase / histidinol-phosphatase: FAES_2705.
9. L-Histidinol => L-Histidinal. L-Histidinol + NAD+ <=> L-Histidinal + NADH + H+ (R03012, EC 1.1.1.23). Catalysed by histidinol dehydrogenase: FAES_1737.
10. L-Histidinal => L-Histidine. L-Histidinal + H2O + NAD+ <=> L-Histidine + NADH + H+ (R01163, EC 1.1.1.23). Catalysed by histidinol dehydrogenase: FAES_1737.

[Tryptophan biosynthesis, chorismate => tryptophan (module M00023, complete in this genome)]
1. Chorismate => Anthranilate. Chorismate + Ammonia <=> Anthranilate + Pyruvate + H2O (R00985, EC 4.1.3.27). Catalysed by anthranilate synthase component I: FAES_0485; anthranilate synthase component II: FAES_0484. Alternatively: Chorismate + L-Glutamine <=> Anthranilate + Pyruvate + L-Glutamate (R00986, EC 4.1.3.27). Catalysed by anthranilate synthase component I: FAES_0485; anthranilate synthase component II: FAES_0484.
2. Anthranilate => N-(5-Phospho-D-ribosyl)anthranilate. N-(5-Phospho-D-ribosyl)anthranilate + Diphosphate <=> Anthranilate + 5-Phospho-alpha-D-ribose 1-diphosphate (R01073, EC 2.4.2.18). Catalysed by anthranilate phosphoribosyltransferase: FAES_0483.
3. N-(5-Phospho-D-ribosyl)anthranilate <=> 1-(2-Carboxyphenylamino)-1-deoxy-D-ribulose 5-phosphate (R03509, EC 5.3.1.24). Catalysed by phosphoribosylanthranilate isomerase: FAES_0481, FAES_0823, FAES_3799.
4. 1-(2-Carboxyphenylamino)-1-deoxy-D-ribulose 5-phosphate => Indoleglycerol phosphate. 1-(2-Carboxyphenylamino)-1-deoxy-D-ribulose 5-phosphate <=> Indoleglycerol phosphate + CO2 + H2O (R03508, EC 4.1.1.48). Catalysed by indole-3-glycerol phosphate synthase: FAES_0482.
5. Indoleglycerol phosphate => L-Tryptophan. L-Serine + Indoleglycerol phosphate <=> L-Tryptophan + D-Glyceraldehyde 3-phosphate + H2O (R02722, EC 4.2.1.20). Catalysed by tryptophan synthase alpha chain: FAES_0478; tryptophan synthase beta chain: FAES_0479.

[Glycolysis, core module involving three-carbon compounds (module M00002, complete in this genome)]
1. Glycerone phosphate <=> D-Glyceraldehyde 3-phosphate. D-Glyceraldehyde 3-phosphate <=> Glycerone phosphate (R01015, EC 5.3.1.1). Catalysed by triosephosphate isomerase (TIM): FAES_1251.
2. D-Glyceraldehyde 3-phosphate <=> 3-Phospho-D-glyceroyl phosphate. D-Glyceraldehyde 3-phosphate + Orthophosphate + NAD+ <=> 3-Phospho-D-glyceroyl phosphate + NADH + H+ (R01061, EC 1.2.1.12). Catalysed by glyceraldehyde 3-phosphate dehydrogenase (phosphorylating): FAES_3167, FAES_3443.
3. 3-Phospho-D-glyceroyl phosphate <=> 3-Phospho-D-glycerate. ATP + 3-Phospho-D-glycerate <=> ADP + 3-Phospho-D-glyceroyl phosphate (R01512, EC 2.7.2.3). Catalysed by phosphoglycerate kinase: FAES_0601.
4. 3-Phospho-D-glycerate <=> 2-Phospho-D-glycerate. 2-Phospho-D-glycerate <=> 3-Phospho-D-glycerate (R01518, EC 5.4.2.11, 5.4.2.12). Catalysed by 2,3-bisphosphoglycerate-dependent phosphoglycerate mutase: FAES_0040; 2,3-bisphosphoglycerate-independent phosphoglycerate mutase: FAES_1213.
5. 2-Phospho-D-glycerate <=> Phosphoenolpyruvate. 2-Phospho-D-glycerate <=> Phosphoenolpyruvate + H2O (R00658, EC 4.2.1.11). Catalysed by enolase 1/2/3: FAES_1210.
6. Phosphoenolpyruvate => Pyruvate. ATP + Pyruvate <=> ADP + Phosphoenolpyruvate (R00200, EC 2.7.1.40). Catalysed by pyruvate kinase: FAES_0835.

[Threonine biosynthesis, aspartate => homoserine => threonine (module M00018, complete in this genome)]
1. L-Aspartate => 4-Phospho-L-aspartate. Reaction R00480 (FAES_1179, FAES_5227, FAES_1445), as in step 1 of module M00527.
2. 4-Phospho-L-aspartate => L-Aspartate 4-semialdehyde. Reaction R02291 (FAES_0567), as in step 2 of module M00527.
3. L-Aspartate 4-semialdehyde => L-Homoserine. L-Homoserine + NAD+ <=> L-Aspartate 4-semialdehyde + NADH + H+ (R01773, EC 1.1.1.3). Catalysed by bifunctional aspartokinase / homoserine dehydrogenase 1: FAES_1445. Alternatively: L-Homoserine + NADP+ <=> L-Aspartate 4-semialdehyde + NADPH + H+ (R01775, EC 1.1.1.3). Catalysed by bifunctional aspartokinase / homoserine dehydrogenase 1: FAES_1445.
4. L-Homoserine => O-Phospho-L-homoserine. ATP + L-Homoserine <=> ADP + O-Phospho-L-homoserine (R01771, EC 2.7.1.39). Catalysed by homoserine kinase: FAES_3672.
5. O-Phospho-L-homoserine => L-Threonine. O-Phospho-L-homoserine + H2O <=> L-Threonine + Orthophosphate (R01466, EC 4.2.3.1). Catalysed by threonine synthase: thrC (FAES_0471).

[Ornithine biosynthesis, glutamate => ornithine (module M00028, complete in this genome)]
1. L-Glutamate => N-Acetyl-L-glutamate. Acetyl-CoA + L-Glutamate <=> CoA + N-Acetyl-L-glutamate (R00259, EC 2.3.1.1). Catalysed by amino-acid N-acetyltransferase: FAES_5191.
2. N-Acetyl-L-glutamate => N-Acetyl-L-glutamate 5-phosphate. ATP + N-Acetyl-L-glutamate <=> ADP + N-Acetyl-L-glutamate 5-phosphate (R02649, EC 2.7.2.8). Catalysed by acetylglutamate kinase: FAES_2045.
3. N-Acetyl-L-glutamate 5-phosphate => N-Acetyl-L-glutamate 5-semialdehyde. N-Acetyl-L-glutamate 5-semialdehyde + Orthophosphate + NADP+ <=> N-Acetyl-L-glutamate 5-phosphate + NADPH + H+ (R03443, EC 1.2.1.38). Catalysed by N-acetyl-gamma-glutamyl-phosphate reductase: FAES_4398.
4. N-Acetyl-L-glutamate 5-semialdehyde => N-Acetylornithine. N-Acetylornithine + 2-Oxoglutarate <=> N-Acetyl-L-glutamate 5-semialdehyde + L-Glutamate (R02283, EC 2.6.1.11). Catalysed by acetylornithine/N-succinyldiaminopimelate aminotransferase: FAES_2043.
5. N-Acetylornithine => L-Ornithine. N-Acetylornithine + H2O <=> Acetate + L-Ornithine (R00669, EC 3.5.1.16). Catalysed by acetylornithine deacetylase: FAES_1963.

[Pentose phosphate pathway, non-oxidative phase, fructose-6P => ribose-5P (module M00007, complete in this genome)]
1. D-Fructose 6-phosphate + D-Glyceraldehyde 3-phosphate <=> D-Erythrose 4-phosphate + D-Xylulose 5-phosphate (R01067, EC 2.2.1.1). Catalysed by transketolase: FAES_0346, FAES_5010, FAES_5013.
2. D-Erythrose 4-phosphate + D-Fructose 6-phosphate <=> Sedoheptulose 7-phosphate + D-Glyceraldehyde 3-phosphate. Sedoheptulose 7-phosphate + D-Glyceraldehyde 3-phosphate <=> D-Erythrose 4-phosphate + D-Fructose 6-phosphate (R08575, EC 2.2.1.2). Catalysed by transaldolase: talA (FAES_0345), FAES_2938.
3. Sedoheptulose 7-phosphate + D-Glyceraldehyde 3-phosphate <=> D-Ribose 5-phosphate + D-Xylulose 5-phosphate (R01641, EC 2.2.1.1). Catalysed by transketolase: FAES_0346, FAES_5010, FAES_5013.
4. D-Xylulose 5-phosphate <=> D-Ribulose 5-phosphate. D-Ribulose 5-phosphate <=> D-Xylulose 5-phosphate (R01529, EC 5.1.3.1). Catalysed by ribulose-phosphate 3-epimerase: rpe (FAES_3179).
5. D-Ribulose 5-phosphate <=> D-Ribose 5-phosphate. D-Ribose 5-phosphate <=> D-Ribulose 5-phosphate (R01056, EC 5.3.1.6). Catalysed by ribose 5-phosphate isomerase B: FAES_5140.

[Isoleucine biosynthesis, pyruvate => 2-oxobutanoate (module M00535, complete in this genome)]
1. Pyruvate => (R)-2-Methylmalate. Acetyl-CoA + Pyruvate + H2O <=> (R)-2-Methylmalate + CoA (R07399, EC 2.3.3.21). Catalysed by (R)-citramalate synthase: FAES_4907.
2. (R)-2-Methylmalate => 2-Methylmaleate. (R)-2-Methylmalate <=> 2-Methylmaleate + H2O (R03896, EC 4.2.1.35). Catalysed by 3-isopropylmalate/(R)-2-methylmalate dehydratase large subunit: FAES_4909; 3-isopropylmalate/(R)-2-methylmalate dehydratase small subunit: FAES_4908.
3. 2-Methylmaleate => D-erythro-3-Methylmalate. 2-Methylmaleate + H2O <=> D-erythro-3-Methylmalate (R03898, EC 4.2.1.35). Catalysed by 3-isopropylmalate/(R)-2-methylmalate dehydratase large subunit: FAES_4909; 3-isopropylmalate/(R)-2-methylmalate dehydratase small subunit: FAES_4908.
4. D-erythro-3-Methylmalate => 2-Oxobutanoate. 2-Oxobutanoate + CO2 + NADH + H+ <=> D-erythro-3-Methylmalate + NAD+ (R00994, EC 1.1.1.85). Catalysed by 3-isopropylmalate dehydrogenase: FAES_4906.

[Citrate cycle, first carbon oxidation, oxaloacetate => 2-oxoglutarate (module M00010, complete in this genome)]
1. Oxaloacetate + Acetyl-CoA => Citrate. Citrate + CoA <=> Acetyl-CoA + H2O + Oxaloacetate (R00351, EC 2.3.3.1). Catalysed by citrate synthase: FAES_0822.
2. Citrate => Isocitrate. Citrate <=> cis-Aconitate + H2O (R01325, EC 4.2.1.3). Catalysed by aconitate hydratase A / 2-methylisocitrate dehydratase: FAES_2686. Then: Isocitrate <=> cis-Aconitate + H2O (R01900, EC 4.2.1.3). Catalysed by aconitate hydratase A / 2-methylisocitrate dehydratase: FAES_2686. Alternatively: Citrate <=> Isocitrate (R01324, EC 4.2.1.3). Catalysed by aconitate hydratase A / 2-methylisocitrate dehydratase: FAES_2686.
3. Isocitrate => 2-Oxoglutarate. Isocitrate + NADP+ <=> Oxalosuccinate + NADPH + H+ (R01899, EC 1.1.1.42). Catalysed by isocitrate dehydrogenase: FAES_1546, FAES_1787. Then: Oxalosuccinate <=> 2-Oxoglutarate + CO2 (R00268, EC 1.1.1.42). Catalysed by isocitrate dehydrogenase: FAES_1546, FAES_1787. Alternatively: Isocitrate + NADP+ <=> 2-Oxoglutarate + CO2 + NADPH + H+ (R00267, EC 1.1.1.42). Catalysed by isocitrate dehydrogenase: FAES_1546, FAES_1787.

[Proline biosynthesis, glutamate => proline (module M00015, complete in this genome)]
1. L-Glutamate => L-Glutamyl 5-phosphate. ATP + L-Glutamate <=> ADP + L-Glutamyl 5-phosphate (R00239, EC 2.7.2.11). Catalysed by glutamate 5-kinase: FAES_1295.
2. L-Glutamyl 5-phosphate => L-Glutamate 5-semialdehyde. L-Glutamate 5-semialdehyde + Orthophosphate + NADP+ <=> L-Glutamyl 5-phosphate + NADPH + H+ (R03313, EC 1.2.1.41). Catalysed by glutamate-5-semialdehyde dehydrogenase: FAES_1018.
3. L-Glutamate 5-semialdehyde => (S)-1-Pyrroline-5-carboxylate. L-Glutamate 5-semialdehyde <=> (S)-1-Pyrroline-5-carboxylate + H2O (R03314). Non-enzymatic.
4. (S)-1-Pyrroline-5-carboxylate => L-Proline. L-Proline + NADP+ <=> (S)-1-Pyrroline-5-carboxylate + NADPH + H+ (R01251, EC 1.5.1.2). Catalysed by pyrroline-5-carboxylate reductase: FAES_0487.

[Cysteine biosynthesis, homocysteine + serine => cysteine (module M00338, complete in this genome)]
1. L-Serine + L-Homocysteine => L-Cystathionine. L-Serine + L-Homocysteine <=> L-Cystathionine + H2O (R01290, EC 4.2.1.22). Catalysed by cystathionine beta-synthase: FAES_3839.
2. L-Cystathionine => L-Cysteine. L-Cystathionine + H2O <=> L-Cysteine + Ammonia + 2-Oxobutanoate (R01001, EC 4.4.1.1). Catalysed by cystathionine gamma-lyase: FAES_2845.

[Lysine biosynthesis, succinyl-DAP pathway, aspartate => lysine (module M00016, partly present)]
1. L-Aspartate => 4-Phospho-L-aspartate. Reaction R00480 (FAES_1179, FAES_5227, FAES_1445), as in step 1 of module M00527.
2. 4-Phospho-L-aspartate => L-Aspartate 4-semialdehyde. Reaction R02291 (FAES_0567), as in step 2 of module M00527.
3. L-Aspartate 4-semialdehyde => (2S,4S)-4-Hydroxy-2,3,4,5-tetrahydrodipicolinate. Reaction R10147 (FAES_3176), as in step 3 of module M00527.
4. (2S,4S)-4-Hydroxy-2,3,4,5-tetrahydrodipicolinate => 2,3,4,5-Tetrahydrodipicolinate. Reaction R04198 (FAES_2955), as in step 4 of module M00527. Alternatively: Reaction R04199 (FAES_2955), as in step 4 of module M00527.
5. 2,3,4,5-Tetrahydrodipicolinate => N-Succinyl-2-L-amino-6-oxoheptanedioate. Succinyl-CoA + 2,3,4,5-Tetrahydrodipicolinate + H2O <=> CoA + N-Succinyl-2-L-amino-6-oxoheptanedioate (R04365, EC 2.3.1.117). Catalysed by 2,3,4,5-tetrahydropyridine-2,6-dicarboxylate N-succinyltransferase: dapD (FAES_3168).
6. N-Succinyl-2-L-amino-6-oxoheptanedioate => N-Succinyl-LL-2,6-diaminoheptanedioate. N-Succinyl-LL-2,6-diaminoheptanedioate + 2-Oxoglutarate <=> N-Succinyl-2-L-amino-6-oxoheptanedioate + L-Glutamate (R04475, EC 2.6.1.17). Catalysed by acetylornithine/N-succinyldiaminopimelate aminotransferase: FAES_2043.
7. N-Succinyl-LL-2,6-diaminoheptanedioate => LL-2,6-Diaminoheptanedioate. Reaction R02734. No gene is listed for this step.
8. LL-2,6-Diaminoheptanedioate => meso-2,6-Diaminoheptanedioate. Reaction R02735 (FAES_1877), as in step 6 of module M00527.
9. meso-2,6-Diaminoheptanedioate => L-Lysine. Reaction R00451 (FAES_3570), as in step 7 of module M00527.

[Methionine biosynthesis, aspartate => homoserine => methionine (module M00017, partly present)]
1. L-Aspartate => 4-Phospho-L-aspartate. Reaction R00480 (FAES_1179, FAES_5227, FAES_1445), as in step 1 of module M00527.
2. 4-Phospho-L-aspartate => L-Aspartate 4-semialdehyde. Reaction R02291 (FAES_0567), as in step 2 of module M00527.
3. L-Aspartate 4-semialdehyde => L-Homoserine. Reaction R01773 (FAES_1445), as in step 3 of module M00018. Alternatively: Reaction R01775 (FAES_1445), as in step 3 of module M00018.
4. L-Homoserine => O-Succinyl-L-homoserine. Succinyl-CoA + L-Homoserine <=> CoA + O-Succinyl-L-homoserine (R01777, EC 2.3.1.46). Catalysed by homoserine O-acetyltransferase/O-succinyltransferase: FAES_4165.
5. O-Succinyl-L-homoserine => L-Cystathionine. O-Succinyl-L-homoserine + L-Cysteine <=> L-Cystathionine + Succinate (R03260, EC 2.5.1.48). Catalysed by cystathionine gamma-synthase: FAES_4077.
6. From the product of step 3: L-Homoserine => O-Phospho-L-homoserine. Reaction R01771 (FAES_3672), as in step 4 of module M00018.
7. O-Phospho-L-homoserine => L-Cystathionine. Reaction R13363. No gene is listed for this step.
8. L-Cystathionine => L-Homocysteine. Reaction R01286. No gene is listed for this step.
9. L-Homocysteine => L-Methionine. 5-Methyltetrahydrofolate + L-Homocysteine <=> Tetrahydrofolate + L-Methionine (R00946, EC 2.1.1.13). Catalysed by 5-methyltetrahydrofolate--homocysteine methyltransferase: FAES_5383. Alternatively: 5-Methyltetrahydropteroyltri-L-glutamate + L-Homocysteine <=> Tetrahydropteroyltri-L-glutamate + L-Methionine (R04405, EC 2.1.1.14). Catalysed by 5-methyltetrahydropteroyltriglutamate--homocysteine methyltransferase: FAES_1010.

[Arginine biosynthesis, glutamate => acetylcitrulline => arginine (module M00845, partly present)]
1. L-Glutamate => N-Acetyl-L-glutamate. Reaction R00259 (FAES_5191), as in step 1 of module M00028.
2. N-Acetyl-L-glutamate => N-Acetyl-L-glutamate 5-phosphate. Reaction R02649 (FAES_2045), as in step 2 of module M00028.
3. N-Acetyl-L-glutamate 5-phosphate => N-Acetyl-L-glutamate 5-semialdehyde. Reaction R03443 (FAES_4398), as in step 3 of module M00028.
4. N-Acetyl-L-glutamate 5-semialdehyde => N-Acetylornithine. Reaction R02283 (FAES_2043), as in step 4 of module M00028.
5. N-Acetylornithine + Carbamoyl phosphate => N-Acetyl-L-citrulline. Reaction R07245. No gene is listed for this step.
6. N-Acetyl-L-citrulline => L-Citrulline. N-Acetyl-L-citrulline + H2O <=> Acetate + L-Citrulline (R09107, EC 3.5.1.16). Catalysed by acetylornithine deacetylase: FAES_1963.
7. L-Citrulline + L-Aspartate => N-(L-Arginino)succinate. ATP + L-Citrulline + L-Aspartate <=> AMP + Diphosphate + N-(L-Arginino)succinate (R01954, EC 6.3.4.5). Catalysed by argininosuccinate synthase: FAES_4399.
8. N-(L-Arginino)succinate => L-Arginine + Fumarate. N-(L-Arginino)succinate <=> Fumarate + L-Arginine (R01086, EC 4.3.2.1). Catalysed by argininosuccinate lyase: FAES_3479.

[Shikimate pathway, phosphoenolpyruvate + erythrose-4P => chorismate (module M00022, partly present)]
1. Phosphoenolpyruvate + D-Erythrose 4-phosphate => 2-Dehydro-3-deoxy-D-arabino-heptonate 7-phosphate. Reaction R01826. No gene is listed for this step.
2. 2-Dehydro-3-deoxy-D-arabino-heptonate 7-phosphate => 3-Dehydroquinate. 2-Dehydro-3-deoxy-D-arabino-heptonate 7-phosphate <=> 3-Dehydroquinate + Orthophosphate (R03083, EC 4.2.3.4). Catalysed by 3-dehydroquinate synthase: FAES_1696, FAES_2014.
3. 3-Dehydroquinate => 3-Dehydroshikimate. 3-Dehydroquinate <=> 3-Dehydroshikimate + H2O (R03084, EC 4.2.1.10). Catalysed by 3-dehydroquinate dehydratase II: FAES_3689.
4. 3-Dehydroshikimate => Shikimate. Reaction R02413. No gene is listed for this step.
5. Shikimate => Shikimate 3-phosphate. ATP + Shikimate <=> ADP + Shikimate 3-phosphate (R02412, EC 2.7.1.71). Catalysed by shikimate kinase: FAES_3615.
6. Shikimate 3-phosphate => 5-O-(1-Carboxyvinyl)-3-phosphoshikimate. Phosphoenolpyruvate + Shikimate 3-phosphate <=> Orthophosphate + 5-O-(1-Carboxyvinyl)-3-phosphoshikimate (R03460, EC 2.5.1.19). Catalysed by 3-phosphoshikimate 1-carboxyvinyltransferase: FAES_4790.
7. 5-O-(1-Carboxyvinyl)-3-phosphoshikimate => Chorismate. 5-O-(1-Carboxyvinyl)-3-phosphoshikimate <=> Chorismate + Orthophosphate (R01714, EC 4.2.3.5). Catalysed by chorismate synthase: FAES_0634.

[Phenylalanine biosynthesis, chorismate => phenylpyruvate => phenylalanine (module M00024, partly present)]
1. Chorismate <=> Prephenate (R01715, EC 5.4.99.5). Catalysed by chorismate mutase: FAES_2531; chorismate mutase / prephenate dehydratase: FAES_4828.
2. Prephenate => Phenylpyruvate. Prephenate <=> Phenylpyruvate + H2O + CO2 (R01373, EC 4.2.1.51). Catalysed by chorismate mutase / prephenate dehydratase: FAES_4828.
3. Phenylpyruvate => L-Phenylalanine. L-Phenylalanine + 2-Oxoglutarate <=> Phenylpyruvate + L-Glutamate (R00694, EC 2.6.1.1, 2.6.1.9). Catalysed by aspartate aminotransferase: FAES_0724; histidinol-phosphate aminotransferase: FAES_0073, FAES_3699, FAES_4825.

[Tyrosine biosynthesis, chorismate => HPP => tyrosine (module M00025, partly present)]
1. Chorismate => Prephenate. Reaction R01715 (FAES_2531, FAES_4828), as in step 1 of module M00024.
2. Prephenate => 3-(4-Hydroxyphenyl)pyruvate. Prephenate + NAD+ <=> 3-(4-Hydroxyphenyl)pyruvate + CO2 + NADH + H+ (R01728, EC 1.3.1.12). Catalysed by prephenate dehydrogenase: FAES_4478.
3. 3-(4-Hydroxyphenyl)pyruvate => L-Tyrosine. L-Tyrosine + 2-Oxoglutarate <=> 3-(4-Hydroxyphenyl)pyruvate + L-Glutamate (R00734, EC 2.6.1.1, 2.6.1.9). Catalysed by aspartate aminotransferase: FAES_0724; histidinol-phosphate aminotransferase: FAES_0073, FAES_3699, FAES_4825.

[Serine biosynthesis, glycerate-3P => serine (module M00020, partly present)]
1. 3-Phospho-D-glycerate <=> 3-Phosphonooxypyruvate. 3-Phospho-D-glycerate + NAD+ <=> 3-Phosphonooxypyruvate + NADH + H+ (R01513, EC 1.1.1.95). Catalysed by D-3-phosphoglycerate dehydrogenase / 2-oxoglutarate reductase: FAES_4160, FAES_4819.
2. 3-Phosphonooxypyruvate <=> O-Phospho-L-serine. O-Phospho-L-serine + 2-Oxoglutarate <=> 3-Phosphonooxypyruvate + L-Glutamate (R04173, EC 2.6.1.52). Catalysed by phosphoserine aminotransferase: FAES_3688, FAES_4159.
3. O-Phospho-L-serine => L-Serine. Reaction R00582. No gene is listed for this step.

[Formaldehyde assimilation, ribulose monophosphate pathway (module M00345, partly present)]
1. D-Ribulose 5-phosphate + Formaldehyde <=> D-arabino-Hex-3-ulose 6-phosphate. Reaction R05338. No gene is listed for this step.
2. D-arabino-Hex-3-ulose 6-phosphate <=> D-Fructose 6-phosphate. Reaction R05339. No gene is listed for this step.
3. D-Fructose 6-phosphate <=> D-Fructose 1,6-bisphosphate. ATP + D-Fructose 6-phosphate <=> ADP + D-Fructose 1,6-bisphosphate (R00756, EC 2.7.1.11). Catalysed by 6-phosphofructokinase 1: FAES_0429; 6-phosphofructokinase 2: FAES_0406.
4. D-Fructose 1,6-bisphosphate <=> D-Glyceraldehyde 3-phosphate. D-Fructose 1,6-bisphosphate <=> Glycerone phosphate + D-Glyceraldehyde 3-phosphate (R01068, EC 4.1.2.13). Catalysed by fructose-bisphosphate aldolase, class II: FAES_3830.

[Further reactions]
* L-Threonine => 2-Oxobutanoate. L-Threonine <=> 2-Oxobutanoate + Ammonia (R00996, EC 4.3.1.19). Catalysed by threonine dehydratase: FAES_4922.
* L-Methionine => S-Adenosyl-L-methionine. Orthophosphate + Diphosphate + S-Adenosyl-L-methionine <=> ATP + L-Methionine + H2O (R00177, EC 2.5.1.6). Catalysed by S-adenosylmethionine synthetase: FAES_4441.
* S-Adenosyl-L-homocysteine => S-Ribosyl-L-homocysteine. S-Adenosyl-L-homocysteine + H2O <=> S-Ribosyl-L-homocysteine + Adenine (R00194, EC 3.2.2.9). Catalysed by adenosylhomocysteine nucleosidase: mtnN (FAES_2683), mtn (FAES_3036).
* L-Arogenate => L-Phenylalanine. L-Arogenate <=> L-Phenylalanine + H2O + CO2 (R00691, EC 4.2.1.51). Catalysed by chorismate mutase / prephenate dehydratase: FAES_4828.
* L-Serine => O-Acetyl-L-serine. L-Serine + Acetyl-CoA <=> O-Acetyl-L-serine + CoA (R00586, EC 2.3.1.30). Catalysed by serine O-acetyltransferase: FAES_4781.
* D-Ribose 5-phosphate => 5-Phospho-alpha-D-ribose 1-diphosphate. ATP + D-Ribose 5-phosphate <=> AMP + 5-Phospho-alpha-D-ribose 1-diphosphate (R01049, EC 2.7.6.1). Catalysed by ribose-phosphate pyrophosphokinase: FAES_2832, prsA (FAES_5436).
* Pyruvate => Oxaloacetate. ATP + Pyruvate + HCO3- <=> ADP + Orthophosphate + Oxaloacetate (R00344, EC 6.4.1.1). Catalysed by pyruvate carboxylase: FAES_3520.
* 3-Methyl-2-oxobutanoic acid => alpha-Isopropylmalate. alpha-Isopropylmalate + CoA <=> Acetyl-CoA + 3-Methyl-2-oxobutanoic acid + H2O (R01213, EC 2.3.3.13). Catalysed by 2-isopropylmalate synthase: FAES_4905.
* alpha-Isopropylmalate => (2R,3S)-3-Isopropylmalate. (2R,3S)-3-Isopropylmalate <=> alpha-Isopropylmalate (R10170, EC 4.2.1.33). Catalysed by 3-isopropylmalate/(R)-2-methylmalate dehydratase large subunit: FAES_4909; 3-isopropylmalate/(R)-2-methylmalate dehydratase small subunit: FAES_4908.
* (2R,3S)-3-Isopropylmalate => 4-Methyl-2-oxopentanoate. (2R,3S)-3-Isopropylmalate + NAD+ <=> 4-Methyl-2-oxopentanoate + CO2 + NADH + H+ (R10052, EC 1.1.1.85). Catalysed by 3-isopropylmalate dehydrogenase: FAES_4906.
* L-Aspartate <=> Oxaloacetate. L-Aspartate + 2-Oxoglutarate <=> Oxaloacetate + L-Glutamate (R00355, EC 2.6.1.1). Catalysed by aspartate aminotransferase: FAES_0724.
* L-Aspartate => L-Asparagine. ATP + L-Aspartate + L-Glutamine + H2O <=> AMP + Diphosphate + L-Asparagine + L-Glutamate (R00578, EC 6.3.5.4). Catalysed by asparagine synthase (glutamine-hydrolysing): asnB (FAES_1589).
* L-Glutamate => L-Glutamine. ATP + L-Glutamate + Ammonia <=> ADP + Orthophosphate + L-Glutamine (R00253, EC 6.3.1.2). Catalysed by glutamine synthetase: FAES_2880, FAES_3764, FAES_3768.
* L-Glutamine => L-Glutamate. 2 L-Glutamate + NADP+ <=> L-Glutamine + 2-Oxoglutarate + NADPH + H+ (R00114, EC 1.4.1.13). Catalysed by glutamate synthase (NADPH) large chain: FAES_3350; glutamate synthase (NADPH) small chain: FAES_3351.
* L-Threonine <=> Glycine. L-Threonine <=> Glycine + Acetaldehyde (R00751, EC 4.1.2.48). Catalysed by threonine aldolase: FAES_3786.
* Glycine <=> L-Serine. 5,10-Methylenetetrahydrofolate + Glycine + H2O <=> Tetrahydrofolate + L-Serine (R00945, EC 2.1.2.1). Catalysed by glycine hydroxymethyltransferase: FAES_1241.
* L-Serine => Pyruvate. L-Serine <=> Pyruvate + Ammonia (R00220, EC 4.3.1.17, 4.3.1.19). Catalysed by L-serine dehydratase: FAES_3578; threonine dehydratase: FAES_4922.
* 2-Oxoglutarate <=> L-Glutamate. L-Alanine + 2-Oxoglutarate <=> Pyruvate + L-Glutamate (R00258, EC 2.6.1.2). Catalysed by alanine-synthesizing transaminase: FAES_4365.
* (S)-1-Pyrroline-5-carboxylate => L-Proline. L-Proline + NAD+ <=> (S)-1-Pyrroline-5-carboxylate + NADH + H+ (R01248, EC 1.5.1.2). Catalysed by pyrroline-5-carboxylate reductase: FAES_0487.
* L-Phenylalanine => L-Tyrosine. Tetrahydrobiopterin + L-Phenylalanine + Oxygen <=> Dihydrobiopterin + L-Tyrosine + H2O (R01795, EC 1.14.16.1). Catalysed by phenylalanine-4-hydroxylase: FAES_1109.
* O-Acetyl-L-serine => S-Sulfo-L-cysteine. O-Acetyl-L-serine + Thiosulfate <=> S-Sulfo-L-cysteine + Acetate (R03132, EC 2.5.1.144). Catalysed by S-sulfo-L-cysteine synthase (O-acetyl-L-serine-dependent): FAES_1216.
* L-Histidinol => L-Histidine. L-Histidinol + 2 NAD+ + H2O <=> L-Histidine + 2 NADH + 2 H+ (R01158, EC 1.1.1.23). Catalysed by histidinol dehydrogenase: FAES_1737.
* L-Leucine <=> 4-Methyl-2-oxopentanoate. L-Leucine + 2-Oxoglutarate <=> 4-Methyl-2-oxopentanoate + L-Glutamate (R01090, EC 2.6.1.42). Catalysed by branched-chain amino acid aminotransferase: FAES_1627, FAES_5085.

[Modules complete in this genome]
* Lysine biosynthesis, DAP aminotransferase pathway, aspartate => lysine (M00527)
* Valine/isoleucine biosynthesis, pyruvate => valine / 2-oxobutanoate => isoleucine (M00019)
* Tryptophan biosynthesis, chorismate => tryptophan (M00023)
* Histidine biosynthesis, PRPP => histidine (M00026)
* Ornithine biosynthesis, glutamate => ornithine (M00028)
* Cysteine biosynthesis, homocysteine + serine => cysteine (M00338)
* Citrate cycle, first carbon oxidation, oxaloacetate => 2-oxoglutarate (M00010)
* Glycolysis, core module involving three-carbon compounds (M00002)
* PRPP biosynthesis, ribose-5P => PRPP (M00005)
* Pentose phosphate pathway, non-oxidative phase, fructose-6P => ribose-5P (M00007)
* Proline biosynthesis, glutamate => proline (M00015)
* Threonine biosynthesis, aspartate => homoserine => threonine (M00018)
* Isoleucine biosynthesis, pyruvate => 2-oxobutanoate (M00535)
* Isoleucine biosynthesis, threonine => 2-oxobutanoate => isoleucine (M00570)
* Leucine biosynthesis, 2-oxoisovalerate => 2-oxoisocaproate (M00432)
